Biosynthesis of amino acids - Pseudomonas sp. HN11
KEGG pathway pshn01230
Organism: Pseudomonas sp. HN11 (Prokaryotes > Bacteria > other Gammaproteobacteria > Pseudomonas)
Projected from a reference pathway through KEGG orthologs, so not all of it need apply to this organism.
Only part of this genome's gene assignments is listed here.
Class: Pathway map

This map presents a modular architecture of the biosynthesis pathways of twenty amino acids, which may be viewed as consisting of the core part and its extensions. The core part is the KEGG module for conversion of three-carbon compounds from glyceraldehyde-3P to pyruvate, together with the pathways around serine and glycine. This KEGG module is the most conserved one in the KEGG MODULE database and is found in almost all the completely sequenced genomes. The extensions are the pathways containing the reaction modules RM001, RM033, RM032, and RM002 for biosynthesis of branched-chain amino acids (left) and basic amino acids (bottom), and the pathways for biosynthesis of histidine and aromatic amino acids (top right). It is interesting to note that the so-called essential amino acids that cannot be synthesized in human and other organisms generally appear in these extensions. Furthermore, the bottom extension of basic amino acids appears to be most divergent containing multiple pathways for lysine biosynthesis and multiple gene sets for arginine biosynthesis.

## Lysine biosynthesis, succinyl-DAP pathway, aspartate => lysine (module M00016, complete in this genome)
Step 1: L-Aspartate => 4-Phospho-L-aspartate. Reaction R00480.
Step 2: 4-Phospho-L-aspartate => L-Aspartate 4-semialdehyde. L-Aspartate 4-semialdehyde + Orthophosphate + NADP+ <=> 4-Phospho-L-aspartate + NADPH + H+ (R02291, EC 1.2.1.11). Catalysed by aspartate-semialdehyde dehydrogenase: asd (LVW35_19025).
Step 3: L-Aspartate 4-semialdehyde => (2S,4S)-4-Hydroxy-2,3,4,5-tetrahydrodipicolinate. Reaction R10147.
Step 4: (2S,4S)-4-Hydroxy-2,3,4,5-tetrahydrodipicolinate => 2,3,4,5-Tetrahydrodipicolinate. 2,3,4,5-Tetrahydrodipicolinate + NAD+ + H2O <=> (2S,4S)-4-Hydroxy-2,3,4,5-tetrahydrodipicolinate + NADH + H+ (R04198, EC 1.17.1.8). Catalysed by 4-hydroxy-tetrahydrodipicolinate reductase: dapB (LVW35_24505). Alternatively: 2,3,4,5-Tetrahydrodipicolinate + NADP+ + H2O <=> (2S,4S)-4-Hydroxy-2,3,4,5-tetrahydrodipicolinate + NADPH + H+ (R04199, EC 1.17.1.8). Catalysed by 4-hydroxy-tetrahydrodipicolinate reductase: dapB.
Step 5: 2,3,4,5-Tetrahydrodipicolinate => N-Succinyl-2-L-amino-6-oxoheptanedioate. Succinyl-CoA + 2,3,4,5-Tetrahydrodipicolinate + H2O <=> CoA + N-Succinyl-2-L-amino-6-oxoheptanedioate (R04365, EC 2.3.1.117). Catalysed by 2,3,4,5-tetrahydropyridine-2,6-dicarboxylate N-succinyltransferase: dapD (LVW35_06115).
Step 6: N-Succinyl-2-L-amino-6-oxoheptanedioate => N-Succinyl-LL-2,6-diaminoheptanedioate. Reaction R04475.
Step 7: N-Succinyl-LL-2,6-diaminoheptanedioate => LL-2,6-Diaminoheptanedioate. N-Succinyl-LL-2,6-diaminoheptanedioate + H2O <=> Succinate + LL-2,6-Diaminoheptanedioate (R02734, EC 3.5.1.18). Catalysed by succinyl-diaminopimelate desuccinylase: dapE (LVW35_06090).
Step 8: LL-2,6-Diaminoheptanedioate <=> meso-2,6-Diaminoheptanedioate (R02735, EC 5.1.1.7). Catalysed by diaminopimelate epimerase: dapF (LVW35_27795).
Step 9: meso-2,6-Diaminoheptanedioate => L-Lysine. Reaction R00451.

## Citrate cycle, first carbon oxidation, oxaloacetate => 2-oxoglutarate (module M00010, complete in this genome)
Step 1: Oxaloacetate + Acetyl-CoA => Citrate. Citrate + CoA <=> Acetyl-CoA + H2O + Oxaloacetate (R00351, EC 2.3.3.5). Catalysed by 2-methylcitrate synthase: prpC (LVW35_21465).
Step 2: Citrate => Isocitrate. Citrate <=> cis-Aconitate + H2O (R01325, EC 4.2.1.3). Catalysed by aconitate hydratase 2 / 2-methylisocitrate dehydratase: acnB (LVW35_13195). Then: Isocitrate <=> cis-Aconitate + H2O (R01900, EC 4.2.1.3). Catalysed by aconitate hydratase 2 / 2-methylisocitrate dehydratase: acnB. Alternatively: Citrate <=> Isocitrate (R01324, EC 4.2.1.3). Catalysed by aconitate hydratase 2 / 2-methylisocitrate dehydratase: acnB.
Step 3: Isocitrate => 2-Oxoglutarate. Reaction R01899 then R00268 or R00267 or R00709.

## Ornithine biosynthesis, glutamate => ornithine (module M00028, partly present)
Step 1: L-Glutamate => N-Acetyl-L-glutamate. Acetyl-CoA + L-Glutamate <=> CoA + N-Acetyl-L-glutamate (R00259, EC 2.3.1.1). Catalysed by amino-acid N-acetyltransferase: argA (LVW35_27415).
Step 2: N-Acetyl-L-glutamate => N-Acetyl-L-glutamate 5-phosphate. ATP + N-Acetyl-L-glutamate <=> ADP + N-Acetyl-L-glutamate 5-phosphate (R02649, EC 2.7.2.8). Catalysed by acetylglutamate kinase: argB (LVW35_28130).
Step 3: N-Acetyl-L-glutamate 5-phosphate => N-Acetyl-L-glutamate 5-semialdehyde. N-Acetyl-L-glutamate 5-semialdehyde + Orthophosphate + NADP+ <=> N-Acetyl-L-glutamate 5-phosphate + NADPH + H+ (R03443, EC 1.2.1.38). Catalysed by N-acetyl-gamma-glutamyl-phosphate reductase: argC (LVW35_25850).
Step 4: N-Acetyl-L-glutamate 5-semialdehyde => N-Acetylornithine. Reaction R02283.
Step 5: N-Acetylornithine => L-Ornithine. Reaction R00669 or R02282.

## Serine biosynthesis, glycerate-3P => serine (module M00020, partly present)
Step 1: 3-Phospho-D-glycerate <=> 3-Phosphonooxypyruvate. Reaction R01513.
Step 2: 3-Phosphonooxypyruvate <=> O-Phospho-L-serine. O-Phospho-L-serine + 2-Oxoglutarate <=> 3-Phosphonooxypyruvate + L-Glutamate (R04173, EC 2.6.1.52). Catalysed by phosphoserine aminotransferase: serC (LVW35_07955).
Step 3: O-Phospho-L-serine => L-Serine. O-Phospho-L-serine + H2O <=> L-Serine + Orthophosphate (R00582, EC 3.1.3.3). Catalysed by phosphoserine phosphatase: serB (LVW35_02450); phosphoserine / homoserine phosphotransferase: thrH (LVW35_21510).

## Further reactions
  Pyruvate => (S)-2-Acetolactate. (S)-2-Acetolactate + CO2 <=> 2 Pyruvate (R00226, EC 2.2.1.6). Catalysed by acetolactate synthase I/III small subunit: ilvN (LVW35_24260).
  2-Oxobutanoate => (S)-2-Aceto-2-hydroxybutanoate. Pyruvate + 2-Oxobutanoate <=> (S)-2-Aceto-2-hydroxybutanoate + CO2 (R08648, EC 2.2.1.6). Catalysed by acetolactate synthase I/III small subunit: ilvN.
  L-Homoserine => O-Phospho-L-homoserine. ATP + L-Homoserine <=> ADP + O-Phospho-L-homoserine (R01771, EC 2.7.1.39). Catalysed by phosphoserine / homoserine phosphotransferase: thrH.
  N-(L-Arginino)succinate => L-Arginine + Fumarate. N-(L-Arginino)succinate <=> Fumarate + L-Arginine (R01086, EC 4.3.2.1). Catalysed by argininosuccinate lyase: argH (LVW35_27745).
  Phosphoenolpyruvate + D-Erythrose 4-phosphate => 2-Dehydro-3-deoxy-D-arabino-heptonate 7-phosphate. Phosphoenolpyruvate + D-Erythrose 4-phosphate + H2O <=> 2-Dehydro-3-deoxy-D-arabino-heptonate 7-phosphate + Orthophosphate (R01826, EC 2.5.1.54). Catalysed by 3-deoxy-7-phosphoheptulonate synthase: LVW35_08350.
  2-Dehydro-3-deoxy-D-arabino-heptonate 7-phosphate => 3-Dehydroquinate. 2-Dehydro-3-deoxy-D-arabino-heptonate 7-phosphate <=> 3-Dehydroquinate + Orthophosphate (R03083, EC 4.2.3.4). Catalysed by 3-dehydroquinate synthase: aroB (LVW35_01990).
  3-Dehydroquinate => 3-Dehydroshikimate. 3-Dehydroquinate <=> 3-Dehydroshikimate + H2O (R03084, EC 4.2.1.10). Catalysed by 3-dehydroquinate dehydratase II: aroQ (LVW35_03005), aroQ (LVW35_24865).
  Glycerone phosphate <=> D-Glyceraldehyde 3-phosphate. D-Glyceraldehyde 3-phosphate <=> Glycerone phosphate (R01015, EC 5.3.1.1). Catalysed by triosephosphate isomerase (TIM): tpiA (LVW35_24455).
  D-Glyceraldehyde 3-phosphate <=> 3-Phospho-D-glyceroyl phosphate. D-Glyceraldehyde 3-phosphate + Orthophosphate + NAD+ <=> 3-Phospho-D-glyceroyl phosphate + NADH + H+ (R01061, EC 1.2.1.12). Catalysed by glyceraldehyde 3-phosphate dehydrogenase (phosphorylating): gap (LVW35_23135).
  Phosphoenolpyruvate => Pyruvate. ATP + Pyruvate <=> ADP + Phosphoenolpyruvate (R00200, EC 2.7.1.40). Catalysed by pyruvate kinase: pyk (LVW35_08625), pyk (LVW35_23060).
  L-Threonine => 2-Oxobutanoate. L-Threonine <=> 2-Oxobutanoate + Ammonia (R00996, EC 4.3.1.19). Catalysed by threonine dehydratase: ilvA (LVW35_27225).
  L-Methionine => S-Adenosyl-L-methionine. Orthophosphate + Diphosphate + S-Adenosyl-L-methionine <=> ATP + L-Methionine + H2O (R00177, EC 2.5.1.6). Catalysed by S-adenosylmethionine synthetase: metK (LVW35_26660).
  Chorismate => Anthranilate. Chorismate + Ammonia <=> Anthranilate + Pyruvate + H2O (R00985, EC 4.1.3.27). Catalysed by anthranilate synthase component I: trpE (LVW35_25915).
  Chorismate => Anthranilate. Chorismate + L-Glutamine <=> Anthranilate + Pyruvate + L-Glutamate (R00986, EC 4.1.3.27). Catalysed by anthranilate synthase component I: trpE.
  D-Ribulose 5-phosphate <=> D-Ribose 5-phosphate. D-Ribose 5-phosphate <=> D-Ribulose 5-phosphate (R01056, EC 5.3.1.6). Catalysed by ribose 5-phosphate isomerase A: rpiA (LVW35_27230).
  L-Glutamate => L-Glutamyl 5-phosphate. ATP + L-Glutamate <=> ADP + L-Glutamyl 5-phosphate (R00239, EC 2.7.2.11). Catalysed by glutamate 5-kinase: proB (LVW35_23995).
  (R)-2-Methylmalate => 2-Methylmaleate. (R)-2-Methylmalate <=> 2-Methylmaleate + H2O (R03896, EC 4.2.1.35). Catalysed by 3-isopropylmalate/(R)-2-methylmalate dehydratase small subunit: leuD (LVW35_19040).
  2-Methylmaleate => D-erythro-3-Methylmalate. 2-Methylmaleate + H2O <=> D-erythro-3-Methylmalate (R03898, EC 4.2.1.35). Catalysed by 3-isopropylmalate/(R)-2-methylmalate dehydratase small subunit: leuD.
  D-erythro-3-Methylmalate => 2-Oxobutanoate. 2-Oxobutanoate + CO2 + NADH + H+ <=> D-erythro-3-Methylmalate + NAD+ (R00994, EC 1.1.1.85). Catalysed by 3-isopropylmalate dehydrogenase: leuB (LVW35_19030).
  Chorismate <=> Prephenate (R01715, EC 5.4.99.5). Catalysed by chorismate mutase / prephenate dehydratase: pheA (LVW35_07960).
  Prephenate => Phenylpyruvate. Prephenate <=> Phenylpyruvate + H2O + CO2 (R01373, EC 4.2.1.51). Catalysed by chorismate mutase / prephenate dehydratase: pheA.
  Phenylpyruvate => L-Phenylalanine. L-Phenylalanine + 2-Oxoglutarate <=> Phenylpyruvate + L-Glutamate (R00694, EC 2.6.1.9). Catalysed by histidinol-phosphate aminotransferase: hisC (LVW35_04455), hisC (LVW35_07965).
  3-(4-Hydroxyphenyl)pyruvate => L-Tyrosine. L-Tyrosine + 2-Oxoglutarate <=> 3-(4-Hydroxyphenyl)pyruvate + L-Glutamate (R00734, EC 2.6.1.9). Catalysed by histidinol-phosphate aminotransferase: hisC.
  L-Arogenate => L-Phenylalanine. L-Arogenate <=> L-Phenylalanine + H2O + CO2 (R00691, EC 4.2.1.51). Catalysed by chorismate mutase / prephenate dehydratase: pheA.
  L-Serine => O-Acetyl-L-serine. L-Serine + Acetyl-CoA <=> O-Acetyl-L-serine + CoA (R00586, EC 2.3.1.30). Catalysed by serine O-acetyltransferase: cysE (LVW35_23650).
  Phosphoribosyl-AMP => 5-(5-Phospho-D-ribosylaminoformimino)-1-(5-phosphoribosyl)-imidazole-4-carboxamide. Phosphoribosyl-AMP + H2O <=> 5-(5-Phospho-D-ribosylaminoformimino)-1-(5-phosphoribosyl)-imidazole-4-carboxamide (R04037, EC 3.5.4.19). Catalysed by phosphoribosyl-AMP cyclohydrolase: hisI (LVW35_01860).
  3-(Imidazol-4-yl)-2-oxopropyl phosphate => L-Histidinol phosphate. L-Histidinol phosphate + 2-Oxoglutarate <=> 3-(Imidazol-4-yl)-2-oxopropyl phosphate + L-Glutamate (R03243, EC 2.6.1.9). Catalysed by histidinol-phosphate aminotransferase: hisC.
  Pyruvate => Oxaloacetate. ATP + Pyruvate + HCO3- <=> ADP + Orthophosphate + Oxaloacetate (R00344, EC 6.4.1.1). Catalysed by pyruvate carboxylase subunit B: oadA (LVW35_28550).
  alpha-Isopropylmalate => (2R,3S)-3-Isopropylmalate. (2R,3S)-3-Isopropylmalate <=> alpha-Isopropylmalate (R10170, EC 4.2.1.33). Catalysed by 3-isopropylmalate/(R)-2-methylmalate dehydratase small subunit: leuD.
  (2R,3S)-3-Isopropylmalate => 4-Methyl-2-oxopentanoate. (2R,3S)-3-Isopropylmalate + NAD+ <=> 4-Methyl-2-oxopentanoate + CO2 + NADH + H+ (R10052, EC 1.1.1.85). Catalysed by 3-isopropylmalate dehydrogenase: leuB.
  L-Glutamine => L-Glutamate. 2 L-Glutamate + NADP+ <=> L-Glutamine + 2-Oxoglutarate + NADPH + H+ (R00114, EC 1.4.1.13). Catalysed by glutamate synthase (NADPH) large chain: gltB (LVW35_02000).
  L-Serine => Pyruvate. L-Serine <=> Pyruvate + Ammonia (R00220, EC 4.3.1.19). Catalysed by threonine dehydratase: ilvA.
  O-Acetyl-L-serine => S-Sulfo-L-cysteine. O-Acetyl-L-serine + Thiosulfate <=> S-Sulfo-L-cysteine + Acetate (R03132, EC 2.5.1.144). Catalysed by S-sulfo-L-cysteine synthase (O-acetyl-L-serine-dependent): cysM (LVW35_20785).
  L-Histidinol => L-Histidine. L-Histidinol + 2 NAD+ + H2O <=> L-Histidine + 2 NADH + 2 H+ (R01158, EC 1.1.1.23). Catalysed by histidinol dehydrogenase: hisD (LVW35_04450).

## Modules complete in this genome
  Histidine biosynthesis, PRPP => histidine (M00026)
  Citrate cycle, first carbon oxidation, oxaloacetate => 2-oxoglutarate (M00010)
  Pentose phosphate pathway, non-oxidative phase, fructose-6P => ribose-5P (M00007)
  Lysine biosynthesis, succinyl-DAP pathway, aspartate => lysine (M00016)
  Isoleucine biosynthesis, threonine => 2-oxobutanoate => isoleucine (M00570)
